One subsystem of Path2Models BMID000000141248, a genome-scale metabolic model of Methanoregula boonei (strain 6A8): 13 reactions and 42 genes.
The model assigns no subsystems; reactions are grouped by the KEGG pathway of their KEGG reaction, so a group may be only a fragment of its pathway. Arrows are two-way because the pipeline did not curate directions.

1. L-Glutamate:ammonia ligase (ADP-forming), EC 6.3.1.2
   H(+) + L-glutamine zwitterion + ADP + phosphate <=> NH4(+) + ATP + L-glutamate  (intracellular)
   Genes: glnA [Mboo_1689] or glnA [Mboo_1947] or MetaCyc_GH2T_1719_MONOMER or MetaCyc_GH2T_1986_MONOMER

2. L-glutamate:NAD+ oxidoreductase (transaminating), EC 1.4.1.14
   H(+) + NADH(2-) + 2-oxoglutarate + L-glutamine zwitterion <=> NAD(+) + 2 L-glutamate  (intracellular)
   Genes: MBOO_RS00280 [Mboo_0056] or MBOO_RS06260 [Mboo_1200] or MBOO_RS04490 [Mboo_0855] or asnB [Mboo_2442] or MetaCyc_GH2T_1722_MONOMER

3. L-Glutamate:NADP+ oxidoreductase (transaminating), EC 1.4.1.13
   H(+) + 2-oxoglutarate + L-glutamine zwitterion + NADPH <=> NADP(+) + 2 L-glutamate  (intracellular)
   Genes: MBOO_RS00280 [Mboo_0056] or MBOO_RS06260 [Mboo_1200] or MBOO_RS04490 [Mboo_0855] or asnB [Mboo_2442] or MetaCyc_GH2T_1722_MONOMER or MetaCyc_GH2T_1721_MONOMER

4. L-glutamate:NAD+ oxidoreductase (deaminating), EC 1.4.1.2, 1.4.1.3, 1.4.1.4
   H2O + NAD(+) + L-glutamate <=> H(+) + NADH(2-) + NH4(+) + 2-oxoglutarate  (intracellular)
   Genes: MBOO_RS00280 [Mboo_0056] or MBOO_RS06260 [Mboo_1200]

5. L-Glutamate:NADP+ oxidoreductase (deaminating), EC 1.4.1.13, 1.4.1.2, 1.4.1.3, 1.4.1.4
   H2O + NADP(+) + L-glutamate <=> H(+) + NH4(+) + 2-oxoglutarate + NADPH  (intracellular)
   Genes: MBOO_RS00280 [Mboo_0056] or MBOO_RS06260 [Mboo_1200] or MetaCyc_GH2T_1722_MONOMER or MetaCyc_GH2T_1721_MONOMER

6. L-glutamate:ferredoxin oxidoreductase (transaminating), EC 1.4.7.1
   2 H(+) + 2 reduced ferredoxin + 2-oxoglutarate + L-glutamine zwitterion <=> 2 oxidized ferredoxin + 2 L-glutamate  (intracellular)
   Genes: MetaCyc_GH2T_1722_MONOMER

7. reduced ferredoxin:dinitrogen oxidoreductase (ATP-hydrolysing), EC 1.18.6.1
   8 H(+) + 8 reduced ferredoxin + 16 H2O + 16 ATP + dinitrogen <=> 2 NH4(+) + 8 oxidized ferredoxin + 16 ADP + 16 phosphate + H2  (intracellular)
   Genes: nifH [Mboo_1142] or nifD [Mboo_1145] or nifK [Mboo_1146] or MBOO_RS10435 [Mboo_2003] or MBOO_RS10440 [Mboo_2004] or MBOO_RS10460 [Mboo_2008] or MBOO_RS10470 [Mboo_2010] or cfbC [Mboo_2083] or MBOO_RS12210 [Mboo_2335] or MetaCyc_GH2T_2126_MONOMER or MetaCyc_GH2T_2127_MONOMER or MetaCyc_GH2T_1162_MONOMER or MetaCyc_GH2T_1165_MONOMER or MetaCyc_GH2T_1166_MONOMER or MetaCyc_GH2T_1167_MONOMER or MetaCyc_GH2T_1168_MONOMER or MetaCyc_GH2T_2039_MONOMER or MetaCyc_GH2T_2040_MONOMER or MetaCyc_GH2T_2045_MONOMER or MetaCyc_GH2T_2046_MONOMER or MetaCyc_GH2T_2050_MONOMER or MetaCyc_GH2T_2051_MONOMER or MetaCyc_GH2T_2052_MONOMER or MetaCyc_GH2T_2128_MONOMER

8. Reduced flavodoxin:dinitrogen oxidoreductase (ATP-hydrolysing), EC 1.19.6.1
   H2O + ATP + 6 a reduced flavodoxin + dinitrogen <=> 2 NH4(+) + 6 an oxidized flavodoxin + ADP + phosphate  (intracellular)
   Genes: MBOO_RS12210 [Mboo_2335] or nifH [Mboo_1142] or nifD [Mboo_1145] or nifK [Mboo_1146] or MBOO_RS10435 [Mboo_2003] or MBOO_RS10440 [Mboo_2004] or MBOO_RS10460 [Mboo_2008] or MBOO_RS10470 [Mboo_2010] or cfbC [Mboo_2083]

9. Nitrite reductase (NAD(P)H), EC 1.7.1.4
   5 H(+) + nitrite + 3 NADPH <=> NH4(+) + 2 H2O + 3 NADP(+)  (intracellular)
   Genes: MetaCyc_GH2T_890_MONOMER or MetaCyc_GH2T_1504_MONOMER

10. Carbon-dioxide:ammonia ligase (ADP-forming,carbamate-phosphorylating), EC 6.3.4.16
   3 H(+) + carbamoyl phosphate(2-) + 2 ADP + phosphate <=> CO(2) + NH4(+) + H2O + 2 ATP  (intracellular)
   Genes: MetaCyc_GH2T_852_MONOMER or MetaCyc_GH2T_853_MONOMER

11. carbonate hydro-lyase (carbon-dioxide-forming), EC 1.6.5.4, 4.2.1.1
   H(+) + bicarbonate <=> CO(2) + H2O  (intracellular)
   Genes: MBOO_RS01595 [Mboo_0316] or MetaCyc_GH2T_1872_MONOMER or MetaCyc_GH2T_320_MONOMER

12. Nitrile aminohydrolase, EC 3.5.5.1, 3.5.5.2, 3.5.5.5, 3.5.5.7
   2 H2O + a nitrile <=> NH4(+) + fatty acid anion  (intracellular)
   Genes: MetaCyc_GH2T_697_MONOMER

13. ammonia:NAD+ oxidoreductase, EC 1.7.1.10, 1.7.99.1
   2 H(+) + NADH(2-) + hydroxylamine <=> NH4(+) + H2O + NAD(+)  (intracellular)
   Genes: MetaCyc_GH2T_2294_MONOMER

Genes: glnA, MetaCyc_GH2T_1719_MONOMER, MetaCyc_GH2T_1986_MONOMER, nifH, nifD, nifK, MBOO_RS10435, MBOO_RS10440, MBOO_RS10460, MBOO_RS10470, cfbC, MBOO_RS12210, MetaCyc_GH2T_2126_MONOMER, MetaCyc_GH2T_2127_MONOMER, MetaCyc_GH2T_1162_MONOMER, MetaCyc_GH2T_1165_MONOMER, MetaCyc_GH2T_1166_MONOMER, MetaCyc_GH2T_1167_MONOMER, MetaCyc_GH2T_1168_MONOMER, MetaCyc_GH2T_2039_MONOMER, MetaCyc_GH2T_2040_MONOMER, MetaCyc_GH2T_2045_MONOMER, MetaCyc_GH2T_2046_MONOMER, MetaCyc_GH2T_2050_MONOMER, MetaCyc_GH2T_2051_MONOMER, MetaCyc_GH2T_2052_MONOMER, MetaCyc_GH2T_2128_MONOMER, MBOO_RS01595, MetaCyc_GH2T_1872_MONOMER, MetaCyc_GH2T_320_MONOMER, MBOO_RS00280, MBOO_RS06260, MBOO_RS04490, asnB, MetaCyc_GH2T_1722_MONOMER, MetaCyc_GH2T_1721_MONOMER, MetaCyc_GH2T_890_MONOMER, MetaCyc_GH2T_1504_MONOMER, MetaCyc_GH2T_852_MONOMER, MetaCyc_GH2T_853_MONOMER, MetaCyc_GH2T_697_MONOMER, MetaCyc_GH2T_2294_MONOMER

Subsystem: Nitrogen metabolism